# Cardiolipin Biosynthesis CL(14:1(11Z)/15:1(11Z)/15:1(11Z)/28:1(11Z)) (SMP0008954, PW009812)

Organism: Saccharomyces cerevisiae
Category: Metabolite Pathway / Metabolic

## Summary
The biosynthesis of cardiolipin (CL) begins in the endoplasmic reticulum. Glycerone phosphate interacts with an NADPH resulting in the release of NADP and glycerol 3-phosphate. Glycerol 3-phosphate reacts with glycerol-3-phosphate O-acyltransferase resulting in the release of 1-acyl-sn-glycerol 3-phosphate (lysophosphatidic acid or LysoPA). The resulting compound reacts with an acyl-CoA via lysophosphatidate acyltransferase, resulting in the release of a phosphatidic acid (PA or 1,2-diacyl-sn-glycerol 3-phosphate). Phosphatidic acid is transported to the mitochondrial outer membrane. Once in, it gets transported into the mitochondrial inner membrane. The phosphatidic acid reacts with cytidine triphosphate through a phosphatidate cytidyltransferase resulting in the release of a CDP-diacylglycerol (CDP-DG). The resulting compound reacts with a glycerol 3-phosphate through a CDP-diacylglycerol-glycerol-3-phosphate 3-phosphatidyltransferase resulting in the release of cytidine monophosphate and phosphatidylglycerophosphate (PGP). PGP reacts with phosphatidylglycerophosphatase GEP4 resulting in the release of phosphatidylglycerol (PG). PG reacts with a CDP-DG through a cardiolipin synthase resulting in the release of CL and cytidine monophosphate. Cardiolipin remodelling begins with the removal of an acyl chain to form 1-monolysocardiolipin (1-MLCL) via the lipase Cld1p. This is followed by the enzyme Taz1p transferring an acyl chain from a phospholipid (e.g. phosphatidylcholine) to reform cardiolipin.

## Reactions and transport
1. Hydrogen Ion + Glycerone phosphate + NADPH => NADP + Glycerol 3-phosphate
2. (2E)-Hexadecenoyl-CoA + Glycerol 3-phosphate => Coenzyme A + 1-palmitoylglycerol 3-phosphate; catalyst: Glycerol-3-phosphate O-acyltransferase (GPT2, SCT1)
3. Palmityl-CoA + 1-palmitoylglycerol 3-phosphate => Coenzyme A + PA(14:1(11Z)/15:1(11Z)); catalyst: oleoyl-CoA: lysophosphatidate acyltransferase (LOA1, ALE1, TGL4, SLC1, TGL5)
4. Transport: PA(14:1(11Z)/15:1(11Z)) [Mitochondrial Outer Membrane] => PA(14:1(11Z)/15:1(11Z)) [Inner Membrane]; transporter: Ups1/Mdm35p heterodimer (UPS1, MDM35)
5. Transport: PA(14:1(11Z)/15:1(11Z)) [Endoplasmic Reticulum] => PA(14:1(11Z)/15:1(11Z)) [Mitochondrial Outer Membrane]; transporter: ERMES COMPLEX (MMM1, MDM12, MDM10, MDM34)
6. PA(14:1(11Z)/15:1(11Z)) + Cytidine triphosphate + Hydrogen Ion => CDP-DG(14:1(11Z)/15:1(11Z)) + Pyrophosphate; catalyst: Phosphatidate cytidylyltransferase (CDS1, TAM41); EC 2.7.7.41
7. CDP-DG(14:1(11Z)/15:1(11Z)) + Glycerol 3-phosphate => Cytidine monophosphate + PGP(16:0/16:0) + Hydrogen Ion; catalyst: CDP-diacylglycerol--glycerol-3-phosphate 3-phosphatidyltransferase (PGS1); EC 2.7.8.5
8. Water + PGP(16:0/16:0) => PG(16:0/16:0) + Phosphate; catalyst: Phosphatidylglycerophosphatase GEP4, mitochondrial (GEP4); EC 3.1.3.27
9. PG(16:0/16:0) + CDP-DG(15:1(11Z)/28:1(11Z)) => Cytidine monophosphate + Hydrogen Ion + CL(14:1(11Z)/15:1(11Z)/15:1(11Z)/28:1(11Z)); catalyst: Cardiolipin synthase (CMP-forming) (CRD1); EC 2.7.8.41
10. CL(14:1(11Z)/15:1(11Z)/15:1(11Z)/28:1(11Z)) => CL(14:1(11Z)/15:1(11Z)/15:1(11Z)/28:1(11Z)) (the change is not specified)
11. CL(14:1(11Z)/15:1(11Z)/15:1(11Z)/28:1(11Z)) => 1-MLCL(0:0/16:0/16:0/16:0); catalyst: lipase Cldp1 (CENPK1137D_3078)
12. 1-MLCL(0:0/16:0/16:0/16:0) => 2-MLCL(16:0/16:0/16:0/0:0)
13. 2-MLCL(16:0/16:0/16:0/0:0) => 2-MLCL(16:0/16:0/16:0/0:0) (the change is not specified)
14. 2-MLCL(16:0/16:0/16:0/0:0) => CL(14:1(11Z)/15:1(11Z)/15:1(11Z)/28:1(11Z)); catalyst: transacylase Taz1p (CENPK1137D_1833)

## Proteins
Glycerol-3-phosphate O-acyltransferase 2 (GPT2, P36148); Glycerol-3-phosphate O-acyltransferase 1 (SCT1, P32784); acyl-CoA:lyso-phospholipid acyltransferase (ALE1, Q08548); Probable 1-acyl-sn-glycerol-3-phosphate acyltransferase (SLC1, P33333); Lipase 4 (TGL4, P36165); Lysophosphatidic acid:oleoyl-CoA acyltransferase 1 (LOA1, Q06508); Lipase 5 (TGL5, Q12043); CDP-diacylglycerol--glycerol-3-phosphate 3-phosphatidyltransferase (PGS1, P25578); Phosphatidate cytidylyltransferase, mitochondrial (TAM41, P53230); Phosphatidylglycerophosphatase GEP4, mitochondrial (GEP4, P38812); Protein UPS1, mitochondrial (UPS1, Q05776); Mitochondrial distribution and morphology protein 34 (MDM34, P53083); Phosphatidate cytidylyltransferase (CDS1, P38221); Mitochondrial distribution and morphology protein 35 (MDM35, O60200); Maintenance of mitochondrial morphology protein 1 (MMM1, P41800); Mitochondrial distribution and morphology protein 10 (MDM10, P18409); Mitochondrial distribution and morphology protein 12 (MDM12, Q92328); Cardiolipin synthase (CMP-forming) (CRD1, Q07560); lipase Cldp1 (CENPK1137D_3078, N1P9W4); transacylase Taz1p (CENPK1137D_1833, N1NWI7)

## Metabolites
(2E)-Hexadecenoyl-CoA; 1-MLCL(0:0/16:0/16:0/16:0); 1-palmitoylglycerol 3-phosphate; 2-MLCL(16:0/16:0/16:0/0:0); CDP-DG(14:1(11Z)/15:1(11Z)); CDP-DG(15:1(11Z)/28:1(11Z)); CL(14:1(11Z)/15:1(11Z)/15:1(11Z)/28:1(11Z)); Coenzyme A; Cytidine monophosphate; Cytidine triphosphate; Glycerol 3-phosphate; Glycerone phosphate; Hydrogen Ion; NADP; NADPH; PA(14:1(11Z)/15:1(11Z)); PG(16:0/16:0); PGP(16:0/16:0); Palmityl-CoA; Phosphate; Pyrophosphate; Water

## References
PMID 8196651, PMID 7961476, PMID 15210723, PMID 7476212, PMID 8789261, PMID 9169874, PMID 11544256, PMID 8196765, PMID 24374639, PMID 7608137, PMID 1332308, PMID 8972579, PMID 820316